Drug metabolism in Homo sapiens (part 1 of 4)
Subsystem of Generic genome-scale metabolic model of Homo sapiens (QuantitativeBiology/ai-hackathon-humangem), a genome-scale metabolic model of Homo sapiens. It holds 572 reactions and 54 genes.

1. uptake of 1-OH-midazolam-glucuronide into hepatocytes
   1'-OH-midazolam-glucuronide [extracellular] ⇌ 1'-OH-midazolam-glucuronide [cytosol]
   Evidence: PMID 17498391

2. 1HMDGLUCitr
   1'-OH-midazolam-glucuronide [endoplasmic reticulum] ⇌ 1'-OH-midazolam-glucuronide [cytosol]

3. enoyl-CoA hydratase, EC 1.3.99.-, 4.2.1.17, 1.1.1.211, 2.3.1.16
   2 CoA + 2 FAD + 2 H2O + 2 NAD+ + 3'-S-hydroxy-pravastatin-CoA → 2 acetyl-CoA + 2 FADH2 + 2 H+ + 2 NADH + O2 + 3'-S-hydroxy-pravastatin-tetranor-CoA  (mitochondria)
   Genes: ACADVL or HADHA or HADHB
   Evidence: PMID 1680649

4. 3HPVSTETCOAitm
   3'-S-hydroxy-pravastatin-tetranor-CoA [mitochondria] ⇌ 3'-S-hydroxy-pravastatin-tetranor-CoA [cytosol]

5. 3HPVSTETCOAitx
   3'-S-hydroxy-pravastatin-tetranor-CoA [peroxisome] ⇌ 3'-S-hydroxy-pravastatin-tetranor-CoA [cytosol]

6. 3HPVSTEThc
   H2O + 3'-S-hydroxy-pravastatin-tetranor-CoA → CoA + H+ + 3'-S-hydroxy-pravastatin-tetranor  (cytosol)

7. efflux of 3-S-hydroxy-pravastatin-tetranor into bile
   ATP [cytosol] + H2O [cytosol] + 3'-S-hydroxy-pravastatin-tetranor [cytosol] → ADP [cytosol] + H+ [cytosol] + Pi [cytosol] + 3'-S-hydroxy-pravastatin-tetranor [extracellular]
   Genes: ABCC2 or ABCB11 or ABCG2
   Evidence: PMID 16714062, 17177112

8. exit of 3-S-hydroxy-pravastatin-tetranor into hepatic vein
   3'-S-hydroxy-pravastatin-tetranor [cytosol] ⇌ 3'-S-hydroxy-pravastatin-tetranor [extracellular]
   Evidence: PMID 1680649, 11192473, 9804052, 16714062, 18563955

9. formation of 3-methoxy-acetaminophen in hepatocytes
   SAM + 3-hydroxy-acetaminophen → H+ + SAH + 3-methoxy-acetaminophen  (cytosol)
   Evidence: PMID 6705983, 3936286, 12418493

10. sulphation of 3-methoxy-acetaminophen in hepatocytes
   PAPS + SAH + 3-methoxy-acetaminophen → PAP + SAM + sulphate-conjugate-3-methoxy-acetaminophen  (cytosol)
   Evidence: PMID 1026559, 11215692

11. PAPitr
   PAP [endoplasmic reticulum] ⇌ PAP [cytosol]

12. efflux of sulphate-conjugate-3-methoxy-acetaminophen into hepatic vein
   ATP [cytosol] + H2O [cytosol] + sulphate-conjugate-3-methoxy-acetaminophen [cytosol] → ADP [cytosol] + H+ [cytosol] + Pi [cytosol] + sulphate-conjugate-3-methoxy-acetaminophen [extracellular]
   Evidence: PMID 1026559, 11215692

13. 3MEACMPitr
   3-methoxy-acetaminophen [cytosol] ⇌ 3-methoxy-acetaminophen [endoplasmic reticulum]

14. glucuronidation of 3-methoxy-acetaminophen in hepatocytes, EC 2.4.1.17
   SAH + UDP-glucuronate + 3-methoxy-acetaminophen → SAM + UDP + glucuronide-conjugate of 3-methoxy-acetaminophen  (endoplasmic reticulum)
   Genes: UGT1A6 or UGT1A9 or UGT1A1
   Evidence: PMID 1026559, 11215692

15. GLC3MEACPitr
   glucuronide-conjugate of 3-methoxy-acetaminophen [cytosol] ⇌ glucuronide-conjugate of 3-methoxy-acetaminophen [endoplasmic reticulum]

16. efflux of 3-OH-acetaminophen into hepatic vein
   ATP [cytosol] + H2O [cytosol] + 3-hydroxy-acetaminophen [cytosol] → ADP [cytosol] + H+ [cytosol] + Pi [cytosol] + 3-hydroxy-acetaminophen [extracellular]
   Evidence: PMID 1026559, 11215692

17. cytochrome P450 (3-alpha-iso-pravastatin), EC 1.14.13.-
   H+ + NADPH + O2 + 3-alpha-iso-pravastatin → H2O + NADP+ + 5,6-epoxy-3-alpha-iso-pravastatin  (endoplasmic reticulum)
   Genes: CYP3A4
   Evidence: PMID 9929499, 1680649, 9804052, 11192474

18. 56EPPVSitr
   5,6-epoxy-3-alpha-iso-pravastatin [endoplasmic reticulum] ⇌ 5,6-epoxy-3-alpha-iso-pravastatin [cytosol]

19. efflux of 5,6-epoxy-3-alpha-iso-pravastatin into bile
   ATP [cytosol] + H2O [cytosol] + 5,6-epoxy-3-alpha-iso-pravastatin [cytosol] → ADP [cytosol] + H+ [cytosol] + Pi [cytosol] + 5,6-epoxy-3-alpha-iso-pravastatin [extracellular]
   Genes: ABCC2 or ABCB11 or ABCG2
   Evidence: PMID 16714062, 17177112

20. exit of 5,6-epoxy-3-alpha-iso-pravastatin into hepatic vein
   5,6-epoxy-3-alpha-iso-pravastatin [cytosol] ⇌ 5,6-epoxy-3-alpha-iso-pravastatin [extracellular]
   Evidence: PMID 1680649, 11192473, 9804052, 16714062, 18563955

21. excretion of 5-hydroxy-fluvastatin-glucuronide
   5-hydroxy-fluvastatin-glucuronide [cytosol] ⇌ 5-hydroxy-fluvastatin-glucuronide [extracellular]
   Evidence: PMID 8104114, 11368292

22. conversion of 6-beta-carboxy simvastatin lactone to acid form, EC 3.1.1.2
   H2O + 6'-beta-carboxy-simvastatin-lactone form → H+ + 6'-beta-carboxy-simvastatin-acid form  (cytosol)
   Genes: PON3
   Evidence: PMID 1976071, 9321523

23. efflux of 6-beta-carboxy-simvastatin-acid form into bile
   ATP [cytosol] + H2O [cytosol] + 6'-beta-carboxy-simvastatin-acid form [cytosol] → ADP [cytosol] + H+ [cytosol] + Pi [cytosol] + 6'-beta-carboxy-simvastatin-acid form [extracellular]
   Evidence: PMID 19482594, 16321621, 15497697
   Note: ISBN:9780071769396

24. uptake of 6-beta-hydroxy-lovastatin by hepatocytes
   6'-beta-hydroxy-lovastatin lactone form [extracellular] ⇌ 6'-beta-hydroxy-lovastatin lactone form [cytosol]
   Evidence: PMID 16714062, 19785645

25. conversion of lactone form of 6-beta-hydroxy-lovastatin to acid form, EC 3.1.1.2
   H2O + 6'-beta-hydroxy-lovastatin lactone form → H+ + 6'-beta-hydroxy-lovastatin-acid form  (cytosol)
   Genes: PON3
   Evidence: PMID 7905377

26. acid catalyzed rearrangement of 6-beta-hydroxy-lovastatin-acid form
   6'-beta-hydroxy-lovastatin-acid form → 3'-hydroxy-iso-delta-4',5'-hydroxy acid form of lovastatin  (cytosol)
   Evidence: PMID 7905377

27. release of 3-hydroxy-iso-delta-4,5-hydroxy acid form of lovastatin into bile
   ATP [cytosol] + H2O [cytosol] + 3'-hydroxy-iso-delta-4',5'-hydroxy acid form of lovastatin [cytosol] → ADP [cytosol] + H+ [cytosol] + Pi [cytosol] + 3'-hydroxy-iso-delta-4',5'-hydroxy acid form of lovastatin [extracellular]
   Genes: ABCB1

28. 6HLVSTACIDitr
   6'-beta-hydroxy-lovastatin-acid form [endoplasmic reticulum] ⇌ 6'-beta-hydroxy-lovastatin-acid form [cytosol]

29. 6HLVSTitr
   6'-beta-hydroxy-lovastatin lactone form [endoplasmic reticulum] ⇌ 6'-beta-hydroxy-lovastatin lactone form [cytosol]

30. conversion of 6-beta-hydroxy-methyl simvastatin lactone to acid form, EC 3.1.1.2
   H2O + 6'-beta-hydroxy-methyl-simvastatin-lactone form → H+ + 6'-beta-hydroxy-methyl-simvastatin-acid form  (cytosol)
   Genes: PON3
   Evidence: PMID 1976071, 9321523

31. efflux of 6-beta-hydroxy-methyl-simvastatin-acid into bile
   ATP [cytosol] + H2O [cytosol] + 6'-beta-hydroxy-methyl-simvastatin-acid form [cytosol] → ADP [cytosol] + H+ [cytosol] + Pi [cytosol] + 6'-beta-hydroxy-methyl-simvastatin-acid form [extracellular]
   Evidence: PMID 19482594, 16321621, 15497697
   Note: ISBN:9780071769396

32. uptake of 6-exomethylene-lovastatin by hepatocytes
   6'-exomethylene-lovastatin lactone form [extracellular] ⇌ 6'-exomethylene-lovastatin lactone form [cytosol]
   Evidence: PMID 16714062, 19785645

33. conversion of lactone form of 6-exomethylene-lovastatin to acid form, EC 3.1.1.2
   H2O + 6'-exomethylene-lovastatin lactone form → H+ + 6'-exomethylene-lovastatin-acid form  (cytosol)
   Genes: PON3
   Evidence: PMID 9929499, 15772423, 1929403

34. release of 6-exomethylene-lovastatin-acid form into bile
   ATP [cytosol] + H2O [cytosol] + 6'-exomethylene-lovastatin-acid form [cytosol] → ADP [cytosol] + H+ [cytosol] + Pi [cytosol] + 6'-exomethylene-lovastatin-acid form [extracellular]
   Genes: ABCB1

35. 6MELVACIDitr
   6'-exomethylene-lovastatin-acid form [endoplasmic reticulum] ⇌ 6'-exomethylene-lovastatin-acid form [cytosol]

36. 6MELVSTitr
   6'-exomethylene-lovastatin lactone form [endoplasmic reticulum] ⇌ 6'-exomethylene-lovastatin lactone form [cytosol]

37. excretion of 6-hydroxy-fluvastatin-glucuronide
   6-hydroxy-fluvastatin-glucuronide [cytosol] ⇌ 6-hydroxy-fluvastatin-glucuronide [extracellular]
   Evidence: PMID 8104114, 11368292

38. efflux of 6-hydroxy-fluvastatin into bile for excretion into faeces
   ATP [cytosol] + H2O [cytosol] + 6-hydroxy-fluvastatin [cytosol] → ADP [cytosol] + H+ [cytosol] + Pi [cytosol] + 6-hydroxy-fluvastatin [extracellular]
   Evidence: PMID 16046661, 16026004, 11368292
   Note: ISBN:9780071769396

39. cytochrome P450 (3-alpha-iso-pravastatin), EC 1.14.13.-
   H+ + NADPH + O2 + 3-alpha-iso-pravastatin → H2O + NADP+ + 7-hydroxy-3-alpha-iso-pravastatin  (endoplasmic reticulum)
   Genes: CYP3A4
   Evidence: PMID 9929499, 1680649, 9804052, 11192474

40. 7HPVSitr
   7-hydroxy-3-alpha-iso-pravastatin [endoplasmic reticulum] ⇌ 7-hydroxy-3-alpha-iso-pravastatin [cytosol]

41. efflux of 7-hydroxy-3-alpha-iso-pravastatin into bile
   ATP [cytosol] + H2O [cytosol] + 7-hydroxy-3-alpha-iso-pravastatin [cytosol] → ADP [cytosol] + H+ [cytosol] + Pi [cytosol] + 7-hydroxy-3-alpha-iso-pravastatin [extracellular]
   Genes: ABCC2 or ABCB11 or ABCG2
   Evidence: PMID 16714062, 17177112

42. exit of 7-hydroxy-3-alpha-iso-pravastatin into hepatic vein
   7-hydroxy-3-alpha-iso-pravastatin [cytosol] ⇌ 7-hydroxy-3-alpha-iso-pravastatin [extracellular]
   Evidence: PMID 1680649, 11192473, 9804052, 16714062, 18563955

43. uptake of allopurinol by the enterocytes
   H+ [extracellular] + allopurinol [extracellular] → H+ [cytosol] + allopurinol [cytosol]
   Evidence: PMID 17655371

44. oxidation of allopurinol to oxypurinol in hepatocytes, EC 1.17.3.2, 1.2.3.1
   H2O + O2 + allopurinol → H2O2 + oxypurinol  (cytosol)
   Genes: AOX1 or XDH
   Evidence: PMID 17655371

45. conjugation of oxypurinol to oxypurinol-1-riboside
   oxypurinol + udp-ribose → H+ + UDP + oxypurinol-1-riboside  (cytosol)
   Evidence: PMID 17655371
   Note: ISBN:9780748760114

46. release of oxypurinol-1-riboside into hepatic vein
   oxypurinol-1-riboside [cytosol] ⇌ oxypurinol-1-riboside [extracellular]
   Evidence: PMID 17655371

47. conjugation of oxypurinol to oxypurinol-7-riboside
   oxypurinol + udp-ribose → H+ + UDP + oxypurinol-7-riboside  (cytosol)
   Evidence: PMID 17655371
   Note: ISBN:9780748760114

48. release of oxypurinol-7-riboside into hepatic vein
   oxypurinol-7-riboside [cytosol] ⇌ oxypurinol-7-riboside [extracellular]
   Evidence: PMID 17655371

49. uptake of oxypurinol by hepatocytes
   oxypurinol [extracellular] ⇌ oxypurinol [cytosol]
   Genes: SLC22A7
   Evidence: PMID 17655371

50. release of oxypurinol into portal blood
   H+ [cytosol] + oxypurinol [cytosol] ⇌ H+ [extracellular] + oxypurinol [extracellular]
   Evidence: PMID 17655371

51. uptake of allopurinol by the hepatocytes
   allopurinol [extracellular] ⇌ allopurinol [cytosol]
   Genes: SLC22A7
   Evidence: PMID 17655371

52. uptake of allopurinol by the enterocytes
   Na+ [extracellular] + allopurinol [extracellular] → Na+ [cytosol] + allopurinol [cytosol]
   Genes: SLC28A2
   Evidence: PMID 14625347, 17722647

53. efflux of AM1Ac-cyclosporine into hepatic vein
   AM1Ac (cyclosporine) [cytosol] ⇌ AM1Ac (cyclosporine) [extracellular]
   Evidence: PMID 1788988, 8361996, 8595701, 3276417
   Note: https://link.springer.com/chapter/10.1007/978-1-4419-0840-7_2

54. efflux of AM1c-glucuronide into bile
   ATP [cytosol] + H2O [cytosol] + AM1c-glucuronide (cyclosporine) [cytosol] → ADP [cytosol] + H+ [cytosol] + Pi [cytosol] + AM1c-glucuronide (cyclosporine) [extracellular]
   Evidence: PMID 8361996, 8595701, 3276417, 1788988
   Note: https://link.springer.com/chapter/10.1007/978-1-4419-0840-7_2

55. release of S-carboxy ibuprofen glucuronide into hepatic vein
   S-carboxy ibuprofen glucuronide [cytosol] ⇌ S-carboxy ibuprofen glucuronide [extracellular]
   Evidence: PMID 9515184

56. hydrolysis of cerivastatin-M31 (lactone) to M23
   H2O + cerivastatin-M31 → H+ + cerivastatin-M23  (cytosol)
   Evidence: PMID 9172950, 11950779, 15801541

57. efflux of cerivastatin-M23 into bile, EC 7.6.2.2
   ATP [cytosol] + H2O [cytosol] + cerivastatin-M23 [cytosol] → ADP [cytosol] + H+ [cytosol] + Pi [cytosol] + cerivastatin-M23 [extracellular]
   Genes: ABCG2
   Note: https://link.springer.com/chapter/10.1007/978-1-4419-0840-7_2

58. exit of cerivastatin-M23 into hepatic vein
   cerivastatin-M23 [cytosol] ⇌ cerivastatin-M23 [extracellular]
   Evidence: PMID 10976657

59. exit of deoxy-fluvastatin-dinor into hepatic vein for excretion in urine
   deoxy-fluvastatin-dinor [cytosol] ⇌ deoxy-fluvastatin-dinor [extracellular]
   Evidence: PMID 8104114, 11368292

60. efflux of N-desisopropyl-fluvastatin into bile for excretion into faeces
   ATP [cytosol] + H2O [cytosol] + N-desisopropyl-fluvastatin [cytosol] → ADP [cytosol] + H+ [cytosol] + Pi [cytosol] + N-desisopropyl-fluvastatin [extracellular]
   Evidence: PMID 16046661, 16026004, 11368292
   Note: ISBN:9780071769396

61. efflux of 31-O-Desmethyl,19-Hydroxy,37, 39-Epoxy-tacrolimus into bile
   ATP [cytosol] + H2O [cytosol] + 31-O-Desmethyl,19-Hydroxy,37, 39-Epoxy-tacrolimus [cytosol] → ADP [cytosol] + H+ [cytosol] + Pi [cytosol] + 31-O-Desmethyl,19-Hydroxy,37, 39-Epoxy-tacrolimus [extracellular]
   Evidence: PMID 10348790, 17965516, 12190331, 7534100

62. exit of 31-O-Desmethyl,19-Hydroxy,37, 39-Epoxy-tacrolimus into hepatic vein
   31-O-Desmethyl,19-Hydroxy,37, 39-Epoxy-tacrolimus [cytosol] → 31-O-Desmethyl,19-Hydroxy,37, 39-Epoxy-tacrolimus [extracellular]
   Evidence: PMID 10348790, 17965516, 12190331, 7534100

63. excretion of des-isopropyl-dihydro-fluvastatin...
   des-isopropyl-dihydro-fluvastatin-tetranor-glucuronide [cytosol] ⇌ des-isopropyl-dihydro-fluvastatin-tetranor-glucuronide [extracellular]
   Evidence: PMID 8104114, 11368292

64. excretion of des-isopropyl-dihydro-fluvastatin-tetranor
   des-isopropyl-dihydro-fluvastatin-tetranor [cytosol] ⇌ des-isopropyl-dihydro-fluvastatin-tetranor [extracellular]
   Evidence: PMID 8104114, 11368292

65. efflux of glucuronide-conjugate of 3-methoxy-acetaminophen into hepatic vein
   ATP [cytosol] + H2O [cytosol] + glucuronide-conjugate of 3-methoxy-acetaminophen [cytosol] → ADP [cytosol] + H+ [cytosol] + Pi [cytosol] + glucuronide-conjugate of 3-methoxy-acetaminophen [extracellular]
   Evidence: PMID 1026559, 11215692

66. efflux of glucuronide-thiomethyl-acetaminophen conjugate into hepatic vein
   ATP [cytosol] + H2O [cytosol] + glucuronide-thiomethyl-acetaminophen conjugate [cytosol] → ADP [cytosol] + H+ [cytosol] + Pi [cytosol] + glucuronide-thiomethyl-acetaminophen conjugate [extracellular]
   Evidence: PMID 1026559, 11215692

67. uptake of ibuprofen-R into hepatocytes
   urate [cytosol] + ibuprofen-R [extracellular] ⇌ urate [extracellular] + ibuprofen-R [cytosol]
   Evidence: PMID 9918568, 21389119, 10462545, 18309312, 12883891

68. uptake of ibuprofen-S into hepatocytes
   urate [cytosol] + ibuprofen-S [extracellular] ⇌ urate [extracellular] + ibuprofen-S [cytosol]
   Evidence: PMID 9918568, 21389119, 10462545, 18309312, 12883891

69. biliary excretion of ibuprofen from hepatocytes
   ATP [cytosol] + H2O [cytosol] + ibuprofen-S [cytosol] → ADP [cytosol] + H+ [cytosol] + Pi [cytosol] + ibuprofen-S [extracellular]
   Evidence: PMID 20032540

70. passive diffusion of ibuprofen_S
   ibuprofen-S [extracellular] ⇌ ibuprofen-S [cytosol]
   Evidence: PMID 20726987

71. IBUP_Sitr
   ibuprofen-S [cytosol] ⇌ ibuprofen-S [endoplasmic reticulum]

72. glucuronidation of ibuprofen in hepatocytes, EC 2.4.1.17
   UDP-glucuronate + ibuprofen-S → UDP + ibuprofen acyl glucuronide  (endoplasmic reticulum)
   Genes: UGT2B7 or UGT1A9 or UGT1A3
   Evidence: PMID 21862693, 11154740, 10836148, 20926620

73. IBUPGLUCitr
   ibuprofen acyl glucuronide [endoplasmic reticulum] ⇌ ibuprofen acyl glucuronide [cytosol]

74. uptake of ibuprofen acyl glucuronide into hepatocytes
   ibuprofen acyl glucuronide [extracellular] ⇌ ibuprofen acyl glucuronide [cytosol]

75. release of iboprofen acyl glucuronides into the portal blood
   ATP [cytosol] + H2O [cytosol] + ibuprofen acyl glucuronide [cytosol] → ADP [cytosol] + H+ [cytosol] + Pi [cytosol] + ibuprofen acyl glucuronide [extracellular]
   Evidence: PMID 19889793

76. oxidation of S-ibuprofen to 1-hydroxy ibuprofen, EC 1.14.13.-
   H+ + NADPH + O2 + ibuprofen-S → 1-hydroxy S-ibuprofen + H2O + NADP+  (endoplasmic reticulum)
   Genes: CYP2C9
   Evidence: PMID 12296989

77. glucuronidation of 1-hydroxy ibuprofen, EC 2.4.1.17
   1-hydroxy S-ibuprofen + UDP-glucuronate → 1-hydroxy S-ibuprofen-glucuronide + UDP  (endoplasmic reticulum)
   Genes: UGT2B7 or UGT1A9 or UGT1A3
   Evidence: PMID 9515184

78. 1HIBUPGLUitr
   1-hydroxy S-ibuprofen-glucuronide [endoplasmic reticulum] ⇌ 1-hydroxy S-ibuprofen-glucuronide [cytosol]

79. release of 1-hydroxy S-ibuprofen-glucuronide into hepatic vein
   1-hydroxy S-ibuprofen-glucuronide [cytosol] ⇌ 1-hydroxy S-ibuprofen-glucuronide [extracellular]
   Evidence: PMID 9515184

80. 1HIBUP_Sitr
   1-hydroxy S-ibuprofen [endoplasmic reticulum] ⇌ 1-hydroxy S-ibuprofen [cytosol]

81. release of 1-hydroxy-ibuprofen into hepatic vein
   1-hydroxy S-ibuprofen [cytosol] ⇌ 1-hydroxy S-ibuprofen [extracellular]
   Evidence: PMID 9515184

82. oxidation of S-ibuprofen to 2-hydroxy-ibuprofen in heaptocytes, EC 1.14.13.-, 1.14.14.1
   H+ + NADPH + O2 + ibuprofen-S → H2O + NADP+ + 2-hydroxy-S-ibuprofen  (endoplasmic reticulum)
   Genes: CYP2C9 or CYP2C8 or CYP3A4 or CYP2C19
   Evidence: PMID 9296349, 12296989, 18787056

83. glucuronidation of S-2-hydroxy ibuprofen, EC 2.4.1.17
   UDP-glucuronate + 2-hydroxy-S-ibuprofen → UDP + 2-hydroxy S-ibuprofen-glucuronide  (endoplasmic reticulum)
   Genes: UGT2B7 or UGT1A9 or UGT1A3
   Evidence: PMID 9515184

84. 2HIBUPGLUC_Sitr
   2-hydroxy S-ibuprofen-glucuronide [endoplasmic reticulum] ⇌ 2-hydroxy S-ibuprofen-glucuronide [cytosol]

85. release of 2-hydroxy S-ibuprofen-glucuronide into hepatic vein
   2-hydroxy S-ibuprofen-glucuronide [cytosol] ⇌ 2-hydroxy S-ibuprofen-glucuronide [extracellular]
   Evidence: PMID 9515184

86. 2HIBUP_Sitr
   2-hydroxy-S-ibuprofen [endoplasmic reticulum] ⇌ 2-hydroxy-S-ibuprofen [cytosol]

87. release of S-2-hydroxy-ibuprofen into hepatic vein
   2-hydroxy-S-ibuprofen [cytosol] ⇌ 2-hydroxy-S-ibuprofen [extracellular]
   Evidence: PMID 9515184

88. oxidation of S-ibuprofen to 3-hydroxy-ibuprofen in heaptocytes, EC 1.14.13.-, 1.14.14.1
   H+ + NADPH + O2 + ibuprofen-S → H2O + NADP+ + 3-hydroxy S-ibuprofen  (endoplasmic reticulum)
   Genes: CYP2C9 or CYP2C8 or CYP3A4 or CYP2C19
   Evidence: PMID 9296349, 18787056

89. glucuronidation of S-3-hydroxy ibuprofen, EC 2.4.1.17
   UDP-glucuronate + 3-hydroxy S-ibuprofen → UDP + 3-hydroxy S-ibuprofen-glucuronide  (endoplasmic reticulum)
   Genes: UGT2B7 or UGT1A9 or UGT1A3
   Evidence: PMID 9515184

90. 3HIBUPGLUC_Sitr
   3-hydroxy S-ibuprofen-glucuronide [endoplasmic reticulum] ⇌ 3-hydroxy S-ibuprofen-glucuronide [cytosol]

91. release of 3-hydroxy S-ibuprofen-glucuronide into hepatic vein
   3-hydroxy S-ibuprofen-glucuronide [cytosol] ⇌ 3-hydroxy S-ibuprofen-glucuronide [extracellular]
   Evidence: PMID 9515184

92. 3HIBUP_Sitr
   3-hydroxy S-ibuprofen [endoplasmic reticulum] ⇌ 3-hydroxy S-ibuprofen [cytosol]

93. release of S-3-hydroxy-ibuprofen into hepatic vein
   3-hydroxy S-ibuprofen [cytosol] ⇌ 3-hydroxy S-ibuprofen [extracellular]
   Evidence: PMID 9515184

94. oxidation of S-3-hydroxy ibuprofen to S-carboxy ibuprofen, EC 1.14.13.-
   O2 + 3-hydroxy S-ibuprofen → H+ + H2O + S-carboxy ibuprofen  (cytosol)
   Genes: CYP2C9
   Evidence: PMID 9515184, 12296989, 9296349

95. release of S-carboxy ibuprofen into hepatic vein
   S-carboxy ibuprofen [cytosol] ⇌ S-carboxy ibuprofen [extracellular]
   Evidence: PMID 9515184

96. CARIBUP_Sitr
   S-carboxy ibuprofen [cytosol] ⇌ S-carboxy ibuprofen [endoplasmic reticulum]

97. glucuronidation of S-carboxy ibuprofen, EC 2.4.1.17
   UDP-glucuronate + S-carboxy ibuprofen → UDP + S-carboxy ibuprofen glucuronide  (endoplasmic reticulum)
   Genes: UGT2B7 or UGT1A9 or UGT1A3
   Evidence: PMID 9515184

98. CARIBUPGLU_Sitr
   S-carboxy ibuprofen glucuronide [cytosol] ⇌ S-carboxy ibuprofen glucuronide [endoplasmic reticulum]

99. thioesterification of ibuprofen_R in hepatocytes, EC 6.2.1.3
   ATP + CoA + ibuprofen-R → AMP + PPi + ibuprofen-CoA-R form  (cytosol)
   Genes: ACSL1
   Evidence: PMID 10725307, 1859831, 8381432, 18988084

100. chiral conversion of R to S form of iburpofen in hepatocytes, EC 5.1.99.4
   ibuprofen-CoA-R form ⇌ ibuprofen-CoA-S form  (cytosol)
   Genes: AMACR
   Evidence: PMID 8381432, 19949916

101. hydrolysis of ibuprofen-CoA in hepatocytes, EC 3.1.2.2, 3.1.2.27, 3.1.2.-
   H2O + ibuprofen-CoA-S form → CoA + H+ + ibuprofen-S  (cytosol)
   Genes: ACOT8 or ACOT2 or ACOT11 or ACOT4
   Evidence: PMID 9299485

102. taurine conjugation of S-ibuprofen
   taurine + ibuprofen-CoA-S form → CoA + H+ + taurine conjugate of S-ibuprofen  (cytosol)

103. release of taurine conjugate of S-ibuprofen into hepatic vein
   taurine conjugate of S-ibuprofen [cytosol] ⇌ taurine conjugate of S-ibuprofen [extracellular]
   Evidence: PMID 9515184

104. passive diffusion of ibuprofen_R
   ibuprofen-R [extracellular] ⇌ ibuprofen-R [cytosol]
   Evidence: PMID 20726987

105. IBUP_Ritr
   ibuprofen-R [cytosol] ⇌ ibuprofen-R [endoplasmic reticulum]

106. oxidation of R-ibuprofen to 2-hydroxy-ibuprofen in heaptocytes, EC 1.14.13.-, 1.14.14.1
   H+ + NADPH + O2 + ibuprofen-R → H2O + NADP+ + 2-hydroxy-R-ibuprofen  (endoplasmic reticulum)
   Genes: CYP2C9 or CYP2C8 or CYP3A4 or CYP2C19
   Evidence: PMID 9296349, 18787056

107. 2HIBUP_Ritr
   2-hydroxy-R-ibuprofen [endoplasmic reticulum] ⇌ 2-hydroxy-R-ibuprofen [cytosol]

108. release of R-2-hydroxy-ibuprofen into hepatic vein
   2-hydroxy-R-ibuprofen [cytosol] ⇌ 2-hydroxy-R-ibuprofen [extracellular]
   Evidence: PMID 9515184

109. oxidation of R-ibuprofen to 3-hydroxy-ibuprofen in heaptocytes, EC 1.14.13.-, 1.14.14.1
   H+ + NADPH + O2 + ibuprofen-R → H2O + NADP+ + 3-hydroxy R-ibuprofen  (endoplasmic reticulum)
   Genes: CYP2C9 or CYP2C8 or CYP3A4 or CYP2C19
   Evidence: PMID 9296349, 18787056

110. 3HIBUP_Ritr
   3-hydroxy R-ibuprofen [endoplasmic reticulum] ⇌ 3-hydroxy R-ibuprofen [cytosol]

111. release of R-3-hydroxy-ibuprofen into hepatic vein
   3-hydroxy R-ibuprofen [cytosol] ⇌ 3-hydroxy R-ibuprofen [extracellular]
   Evidence: PMID 9515184

112. oxidation of R-3-hydroxy ibuprofen to R-carboxy ibuprofen, EC 1.14.13.-
   O2 + 3-hydroxy R-ibuprofen → H+ + H2O + R-carboxy ibuprofen  (cytosol)
   Genes: CYP2C9
   Evidence: PMID 9515184, 12296989, 9296349

113. release of R-carboxy ibuprofen into hepatic vein
   R-carboxy ibuprofen [cytosol] ⇌ R-carboxy ibuprofen [extracellular]
   Evidence: PMID 9515184

114. uptake of Losartan-E3174 into hepatocytes via diffusion
   Losartan-E3174/ losartan-M6 [extracellular] ⇌ Losartan-E3174/ losartan-M6 [cytosol]
   Evidence: PMID 16029066

115. uptake of Losartan-E3174 into hepatocytes
   chloride [cytosol] + Losartan-E3174/ losartan-M6 [extracellular] ⇌ chloride [extracellular] + Losartan-E3174/ losartan-M6 [cytosol]
   Evidence: PMID 12024214

116. uptake of Losartan-N2-glucuronide / Losartan-M7 into hepatocytes
   chloride [cytosol] + Losartan-N2-glucuronide / Losartan-M7 [extracellular] ⇌ chloride [extracellular] + Losartan-N2-glucuronide / Losartan-M7 [cytosol]
   Evidence: PMID 12024214

117. uptake of losartan via antiport into enterocytes
   chloride [cytosol] + Losartan [extracellular] ⇌ chloride [extracellular] + Losartan [cytosol]
   Evidence: PMID 12024214

118. efflux of Torasemide-M1 into hepatic vein
   chloride [extracellular] + Torasemide-M1 [cytosol] ⇌ chloride [cytosol] + Torasemide-M1 [extracellular]
   Evidence: PMID 9474471
   Note: https://link.springer.com/chapter/10.1007/978-1-4419-0840-7_2

119. efflux of Torasemide-M3 into hepatic vein
   chloride [extracellular] + Torasemide-M3 [cytosol] ⇌ chloride [cytosol] + Torasemide-M3 [extracellular]
   Evidence: PMID 9474471
   Note: https://link.springer.com/chapter/10.1007/978-1-4419-0840-7_2

120. efflux of Torasemide-M5 into hepatic vein
   chloride [extracellular] + Torasemide-M5 [cytosol] ⇌ chloride [cytosol] + Torasemide-M5 [extracellular]
   Evidence: PMID 9474471
   Note: https://link.springer.com/chapter/10.1007/978-1-4419-0840-7_2

121. efflux of Torasemide into hepatic vein
   chloride [extracellular] + Torasemide [cytosol] ⇌ chloride [cytosol] + Torasemide [extracellular]
   Evidence: PMID 9474471
   Note: https://link.springer.com/chapter/10.1007/978-1-4419-0840-7_2

122. uptake of torasemide into enterocytes via antiport
   HCO3- [cytosol] + Torasemide [extracellular] ⇌ HCO3- [extracellular] + Torasemide [cytosol]
   Note: https://link.springer.com/chapter/10.1007/978-1-4419-0840-7_2

123. uptake of 2-hydroxy-atorvastatin-acid into hepatocytes
   HCO3- [cytosol] + 2-hydroxy-atorvastatin-acid / ortho-hydroxy-atorvastatin acid [extracellular] ⇌ HCO3- [extracellular] + 2-hydroxy-atorvastatin-acid / ortho-hydroxy-atorvastatin acid [cytosol]
   Genes: SLCO1B1 or SLCO2B1
   Note: https://link.springer.com/chapter/10.1007/978-1-4419-0840-7_2

124. uptake of 2-hydroxy-atorvastatin-lactone into hepatocytes
   HCO3- [cytosol] + 2-hydroxy-atorvastatin-lactone / ortho-hydroxy-atorvastatin lactone [extracellular] ⇌ HCO3- [extracellular] + 2-hydroxy-atorvastatin-lactone / ortho-hydroxy-atorvastatin lactone [cytosol]
   Genes: SLCO1B1 or SLCO2B1
   Note: https://link.springer.com/chapter/10.1007/978-1-4419-0840-7_2

125. uptake of 3-alpha-5-beta-dihydroxy pravastatin by hepatocytes
   HCO3- [cytosol] + 3'-alpha,5'beta-dihydroxy-pravastatin / 3'-alpha5'beta6'beta-trihydroxy pravastatin [extracellular] ⇌ HCO3- [extracellular] + 3'-alpha,5'beta-dihydroxy-pravastatin / 3'-alpha5'beta6'beta-trihydroxy pravastatin [cytosol]
   Genes: SLCO1B1 or SLCO2B1
   Evidence: PMID 17177112

126. uptake of 3-hydroxy pravastatin by hepatocytes
   HCO3- [cytosol] + 3'-S-hydroxy-pravastatin [extracellular] ⇌ HCO3- [extracellular] + 3'-S-hydroxy-pravastatin [cytosol]
   Genes: SLCO1B1 or SLCO2B1
   Evidence: PMID 17177112

127. uptake of 3-alpha-iso-pravastatin by hepatocytes
   HCO3- [cytosol] + 3-alpha-iso-pravastatin [extracellular] ⇌ HCO3- [extracellular] + 3-alpha-iso-pravastatin [cytosol]
   Genes: SLCO1B1 or SLCO2B1
   Evidence: PMID 17177112

128. uptake of 4-hydroxy-atorvastatin-acid into hepatocytes
   HCO3- [cytosol] + 4-hydroxy-atorvastatin-acid / para-hydroxy-atorvastatin acid [extracellular] ⇌ HCO3- [extracellular] + 4-hydroxy-atorvastatin-acid / para-hydroxy-atorvastatin acid [cytosol]
   Genes: SLCO1B1 or SLCO2B1
   Note: https://link.springer.com/chapter/10.1007/978-1-4419-0840-7_2

129. uptake of 4-hydroxy-atorvastatin-lactone into hepatocytes
   HCO3- [cytosol] + 4-hydroxy-atorvastatin-lactone / para-hydroxy-atorvastatin lactone [extracellular] ⇌ HCO3- [extracellular] + 4-hydroxy-atorvastatin-lactone / para-hydroxy-atorvastatin lactone [cytosol]
   Genes: SLCO1B1 or SLCO2B1
   Note: https://link.springer.com/chapter/10.1007/978-1-4419-0840-7_2

130. uptake of 6-epi-pravastatin by hepatocytes
   HCO3- [cytosol] + 6-epipravastatin [extracellular] ⇌ HCO3- [extracellular] + 6-epipravastatin [cytosol]
   Genes: SLCO1B1 or SLCO2B1
   Evidence: PMID 17177112

131. uptake of atorvastatin by enterocytes
   HCO3- [cytosol] + atorvastatin-acid [extracellular] ⇌ HCO3- [extracellular] + atorvastatin-acid [cytosol]
   Genes: SLCO2B1
   Note: https://link.springer.com/chapter/10.1007/978-1-4419-0840-7_2

132. uptake of atorvastatin-lactone into hepatocytes
   HCO3- [cytosol] + atorvastatin-lactone [extracellular] ⇌ HCO3- [extracellular] + atorvastatin-lactone [cytosol]
   Genes: SLCO1B1 or SLCO2B1
   Note: https://link.springer.com/chapter/10.1007/978-1-4419-0840-7_2

133. cerivastatin uptake by hepatocytes
   HCO3- [cytosol] + cerivastatin [extracellular] ⇌ HCO3- [extracellular] + cerivastatin [cytosol]
   Genes: SLCO1B1
   Note: https://link.springer.com/chapter/10.1007/978-1-4419-0840-7_2

134. uptake of fluvastatin by enterocytes
   HCO3- [cytosol] + fluvastatin [extracellular] ⇌ HCO3- [extracellular] + fluvastatin [cytosol]
   Genes: SLCO2B1
   Note: https://link.springer.com/chapter/10.1007/978-1-4419-0840-7_2

135. uptake of pitavastatin by enterocytes
   HCO3- [cytosol] + pitavastatin [extracellular] ⇌ HCO3- [extracellular] + pitavastatin [cytosol]
   Genes: SLCO1A2 or SLCO2B1
   Note: https://link.springer.com/chapter/10.1007/978-1-4419-0840-7_2

136. uptake of pravastatin by enterocytes
   HCO3- [cytosol] + pravastatin [extracellular] ⇌ HCO3- [extracellular] + pravastatin [cytosol]
   Genes: SLCO2B1
   Evidence: PMID 12724351
   Note: https://link.springer.com/chapter/10.1007/978-1-4419-0840-7_2

137. uptake of rosuvastatin by enterocytes
   HCO3- [cytosol] + rosuvastatin [extracellular] ⇌ HCO3- [extracellular] + rosuvastatin [cytosol]
   Genes: SLCO1A2 or SLCO2B1
   Note: https://link.springer.com/chapter/10.1007/978-1-4419-0840-7_2

138. uptake of simvastatin by hepatocytes
   HCO3- [cytosol] + simvastatin lactone form [extracellular] ⇌ HCO3- [extracellular] + simvastatin lactone form [cytosol]
   Genes: SLCO1B1
   Evidence: PMID 21245207, 19785645, 21942630
   Note: https://link.springer.com/chapter/10.1007/978-1-4419-0840-7_2

139. efflux of simvastatin by P-gp from the enterocytes into lumen, EC 7.6.2.2
   ATP [cytosol] + H2O [cytosol] + simvastatin lactone form [cytosol] → ADP [cytosol] + H+ [cytosol] + Pi [cytosol] + simvastatin lactone form [extracellular]
   Genes: ABCB1
   Evidence: PMID 15616150

140. uptake of simvastatin by enterocytes
   simvastatin lactone form [extracellular] ⇌ simvastatin lactone form [cytosol]
   Evidence: PMID 16714062

141. conversion of simvastatin pro-drug to active form, EC 3.1.1.2
   H2O + simvastatin lactone form → H+ + simvastatin dihydroxy acid form  (cytosol)
   Genes: PON3
   Evidence: PMID 1976071, 9321523, 1971563, 11950779